AGORA 1.03 Tatumella ptyseos ATCC 33301: Aminosugar metabolism
Organism: Tatumella ptyseos ATCC 33301
15 reactions and 14 genes.

1. Phosphoacetylglucosamine Mutase, EC 5.4.2.3
   N-acetyl-D-glucosamine 6-phosphate(2-) <-> N-Acetyl-D-glucosamine 1-phosphate  (cytosol)
   Genes: g.206562.CDS.1369

2. UDP-N-Acetylglucosamine Diphosphorylase, EC 2.7.7.23
   N-Acetyl-D-glucosamine 1-phosphate + H+ + UTP -> Diphosphate + UDP-N-acetyl-alpha-D-glucosamine(2-)  (cytosol)
   Genes: g.206562.CDS.2448 and g.206562.CDS.2448

3. UDP-N-acetylglucosamine 2-epimerase, EC 5.1.3.14
   UDP-N-acetyl-alpha-D-glucosamine(2-) <-> UDP-N-acetyl-D-mannosamine  (cytosol)
   Genes: g.206562.CDS.3423

4. UDP-N-acetyl-D-mannosamine oxidoreductase, EC 1.1.1.336
   H2O + 2 NAD+ + UDP-N-acetyl-D-mannosamine -> 3 H+ + 2 NADH + UDP-N-acetyl-D-mannosaminouronate  (cytosol)
   Genes: g.206562.CDS.3621

5. UDP-N-acetyl-D-glucosamine 2-epimerase (Hydrolysis), EC 3.2.1.183, 5.1.3.14, 5.1.3.7
   H2O + UDP-N-acetyl-alpha-D-glucosamine(2-) <-> N-acetyl-D-mannosamine + H+ + UDP  (cytosol)
   Genes: g.206562.CDS.3423

6. N-Acetylglucosamine 2-Epimerase, EC 5.1.3.8
   N-acetyl-D-glucosamine <-> N-acetyl-D-mannosamine  (cytosol)
   Genes: g.206562.CDS.1979

7. N-Acetyl-D-Mannosamine Kinase, EC 2.7.1.60
   N-acetyl-D-mannosamine + ATP -> N-acetyl-D-mannosamine 6-phosphate(2-) + ADP + H+  (cytosol)
   Genes: g.206562.CDS.2424

8. UDP-N-Acetylglucosamine 4-Epimerase, EC 5.1.3.2, 5.1.3.7
   UDP-N-acetyl-alpha-D-glucosamine(2-) <-> UDP-N-acetyl-D-galactosamine(2-)  (cytosol)
   Genes: g.206562.CDS.1716

9. UDP-N-acetylglucosamine acyltransferase, EC 2.3.1.129
   (R)-3-Hydroxytetradecanoyl-[acyl-carrier protein] + UDP-N-acetyl-alpha-D-glucosamine(2-) <-> acyl carrier protein + UDP-3-O-(3-hydroxytetradecanoyl)-N-acetylglucosamine  (cytosol)
   Genes: g.206562.CDS.1794

10. UDP-N-acetylglucosamine 1-carboxyvinyltransferase (EC 2.5.1.7)
   Phosphoenolpyruvate + UDP-N-acetyl-alpha-D-glucosamine(2-) <-> phosphate + UDP-N-acetyl-3-O-(1-carboxyvinyl)-D-glucosamine  (cytosol)
   Genes: g.206562.CDS.168

11. N-Acetylglucosamine-6-Phosphate Deacetylase, EC 3.5.1.25
   N-acetyl-D-glucosamine 6-phosphate(2-) + H2O -> acetate + D-Glucosamine 6-phosphate  (cytosol)
   Genes: g.206562.CDS.3533

12. Glucosamine-6-Phosphate Deaminase, EC 3.5.99.6
   D-Glucosamine 6-phosphate + H2O -> D-Fructose 6-phosphate + Ammonium  (cytosol)
   Genes: g.206562.CDS.3081

13. Glutamine-Fructose-6-Phosphate Transaminase, EC 2.6.1.16
   D-Fructose 6-phosphate + L-glutamine -> D-Glucosamine 6-phosphate + L-glutamate(1-)  (cytosol)
   Genes: g.206562.CDS.2221

14. Hexosaminidase, EC 3.2.1.52
   N,N-diacetylchitobiose + H2O <-> 2 N-acetyl-D-glucosamine  (cytosol)
   Genes: g.206562.CDS.3471

15. UDPgalactopyranose mutase, EC 5.4.99.9
   UDP-D-galactose(2-) -> UDP-D-galacto-1,4-furanose  (cytosol)
   Genes: g.206562.CDS.1291

Genes: g.206562.CDS.1979, g.206562.CDS.1369, g.206562.CDS.3533, g.206562.CDS.3471, g.206562.CDS.2424, g.206562.CDS.3081, g.206562.CDS.2221, g.206562.CDS.3621, g.206562.CDS.3423, g.206562.CDS.1716, g.206562.CDS.1794, g.206562.CDS.168, g.206562.CDS.2448, g.206562.CDS.1291